Valine, leucine and isoleucine biosynthesis in Bifidobacterium minimum
Subsystem of 1693.0 (lanl/friendlyNets), a genome-scale metabolic model of Bifidobacterium minimum. It holds 10 reactions and 8 genes.
The model file names no subsystems; reactions are grouped by the subsystem or pathway that their identifiers have in BiGG, VMH, KEGG or MetaCyc, so a group may be only a fragment of its pathway.

- H2O + Acetyl-CoA + 3-Methyl-2-oxobutanoate -> 2-Isopropylmalate + CoA + H+ in the cytosol. acetyl-CoA:3-methyl-2-oxobutanoate C-acetyltransferase (thioester-hydrolysing, carboxymethyl-forming) (EC 2.3.3.13, 4.1.3.12), encoded by KFI73567.1.
- 2-Isopropylmalate <-> H2O + 2-Isopropylmaleate in the cytosol. 2-Isopropylmalate hydro-lyase (EC 4.2.1.33), encoded by KFI73591.1 or (KFI73592.1 and KFI73591.1) or KFI73592.1.
- 3-Isopropylmalate <-> 2-Isopropylmaleate + H2O in the cytosol. 3-Isopropylmalate hydro-lyase (EC 4.2.1.33), encoded by KFI73591.1 or (KFI73592.1 and KFI73591.1) or KFI73592.1.
- 2,3-Dihydroxy-3-methylvalerate + NADP <-> (R)-3-Hydroxy-3-methyl-2-oxopentanoate + NADPH + H+ in the cytosol. (R)-2,3-Dihydroxy-3-methylpentanoate:NADP+ oxidoreductase (isomerizing) (EC 1.1.1.86), encoded by KFI74051.1.
- NAD + 3-Isopropylmalate <-> 2-isopropyl-3-oxosuccinate + NADH + H+ in the cytosol. 3-Isopropylmalate:NAD+ oxidoreductase (EC 1.1.1.85), encoded by KFI73906.1.
- H+ + 2-isopropyl-3-oxosuccinate -> CO2 + 4MOP in the cytosol. 2-Oxo-4-methyl-3-carboxypentanoate decarboxylation, no gene assigned.
- 2,3-Dihydroxy-3-methylvalerate -> H2O + 3MOP in the cytosol. (R)-2,3-Dihydroxy-3-methylpentanoate hydro-lyase (EC 4.2.1.9), encoded by KFI72452.1.
- NADH + CO2 + 2-Oxobutyrate <-> D-erythro-3-Methylmalate + NAD in the cytosol. (2R,3S)-3-methylmalate:NAD+ oxidoreductase (EC 1.1.1.85), encoded by KFI73906.1.
- NADP + 2,3-Dihydroxy-isovalerate <-> 2-Oxo-3-hydroxyisovalerate + NADPH + H+ in the cytosol. (R)-2,3-Dihydroxy-3-methylbutanoate:NADP+ oxidoreductase (isomerizing) (EC 1.1.1.86), encoded by KFI74051.1.
- Pyruvate + H+ + 2-Oxobutyrate -> 2-Aceto-2-hydroxybutanoate + CO2 in the cytosol. pyruvate:2-oxobutanoate acetaldehydetransferase (decarboxylating) (EC 2.2.1.6), encoded by KFI73621.1 or KFI73620.1.

Genes: KFI73567.1, KFI74051.1, KFI73591.1, KFI73592.1, KFI73906.1, KFI72452.1, KFI73621.1, KFI73620.1